One subsystem of KBase model GCF_000550805.1, a genome-scale metabolic model of Corynebacterium vitaeruminis DSM 20294: 7 reactions and 5 genes.
The model file names no subsystems; reactions are grouped by the subsystem or pathway that their identifiers have in BiGG, VMH, KEGG or MetaCyc, so a group may be only a fragment of its pathway.

- ATP + Toxopyrimidine ⇌ ADP + H+ + 4-Amino-5-phosphomethyl-2-methylpyrimidine in the cytosol. ATP:4-amino-5-hydroxymethyl-2-methylpyrimidine 5-phosphotransferase (EC 2.7.1.49), encoded by B843_RS02390.
- ATP + H+ + 4-Amino-5-phosphomethyl-2-methylpyrimidine ⇌ ADP + 4-Amino-2-methyl-5-diphosphomethylpyrimidine in the cytosol. ATP:4-amino-2-methyl-5-phosphomethylpyrimidine phosphotransferase (EC 2.7.4.7), encoded by B843_RS02390.
- 4-Methyl-5--2-phosphoethyl-thiazole + 4-Amino-2-methyl-5-diphosphomethylpyrimidine ⇌ PPi + Thiamine phosphate in the cytosol. 2-methyl-4-amino-5-hydroxymethylpyrimidine-diphosphate:4-methyl-5-(2-phosphoethyl)-thiazole 2-methyl-4-aminopyridine-5-methenyltransferase (EC 2.5.1.3), encoded by B843_RS08565.
- ATP + H+ + Thiamine phosphate ⇌ ADP + TPP in the cytosol. ATP:thiamin-phosphate phosphotransferase (EC 2.7.4.16), encoded by B843_RS06340.
- Glycine → 3 H+ + Iminoglycine in the cytosol. glycine oxidase (EC 1.4.3.19), encoded by B843_RS08570.
- ATP + 4-Methyl-5--2-hydroxyethyl-thiazole ⇌ ADP + H+ + 4-Methyl-5--2-phosphoethyl-thiazole in the cytosol. ATP:4-methyl-5-(2-hydroxyethyl)-thiazole 2-phosphotransferase (EC 2.7.1.50), encoded by B843_RS02395.
- Pyruvate + H+ + Glyceraldehyde3-phosphate → CO2 + 1-deoxy-D-xylulose5-phosphate in the cytosol. 1-Deoxy-D-xylulose-5-phosphate pyruvate-lyase (carboxylating) (EC 2.2.1.7), no gene assigned.

Subsystem: Thiamine metabolism